# Secondary bile acid biosynthesis - Helicobacter pylori PeCan18
KEGG pathway hca00121
Organism: Helicobacter pylori PeCan18 (Prokaryotes > Bacteria > Campylobacterota > Helicobacter)
Projected from a reference pathway through KEGG orthologs, so not all of it need apply to this organism.
Class: Metabolism > Lipid metabolism

Genes
  HPPC18_02145: 7-alpha-hydroxysteroid dehydrogenase [K00076; EC 1.1.1.159]
